Valine, leucine and isoleucine degradation in Thermomonospora curvata (strain ATCC 19995 / DSM 43183 / JCM 3096 / NCIMB 10081)
Subsystem of Path2Models BMID000000141513, a genome-scale metabolic model of Thermomonospora curvata (strain ATCC 19995 / DSM 43183 / JCM 3096 / NCIMB 10081). It holds 29 reactions and 50 genes.
The model assigns no subsystems; reactions are grouped by the KEGG pathway of their KEGG reaction, so a group may be only a fragment of its pathway. Arrows are two-way because the pipeline did not curate directions.

1. succinyl-CoA:acetoacetate CoA-transferase, EC 2.8.3.5
   acetoacetate + succinyl-CoA(5-) <-> acetoacetyl-CoA(4-) + succinate(2-)  (intracellular)
   Genes: Tcur_2343 or Tcur_2344

2. Acetyl-CoA:acetyl-CoA C-acetyltransferase, EC 2.3.1.16, 2.3.1.9
   CoA + acetoacetyl-CoA(4-) <-> 2 acetyl-CoA(4-)  (intracellular)
   Genes: Tcur_0842 or Tcur_1472 or Tcur_1860 or Tcur_2713 or Tcur_3474 or Tcur_3495 or Tcur_3654 or Tcur_3890 or Tcur_3981

3. (S)-3-hydroxy-3-methylglutaryl-CoA acetoacetate-lyase (acetyl-CoA-forming), EC 4.1.3.4
   acetoacetate + acetyl-CoA(4-) <-> (3S)-3-hydroxy-3-methylglutaryl-CoA(5-)  (intracellular)
   Genes: Tcur_0961 or Tcur_1975 or MetaCyc_GHHD_2012_MONOMER

4. (S)-3-Hydroxy-3-methylglutaryl-CoA hydro-lyase (trans-3-methylglutaconyl-CoA-forming), EC 4.2.1.18
   H2O + 3-methylglutaconyl-CoA <-> (3S)-3-hydroxy-3-methylglutaryl-CoA(5-)  (intracellular)
   Genes: Tcur_1228

5. acetyl-CoA:propanoyl-CoA 2-C-acetyltransferase, EC 2.3.1.16, 2.3.1.9
   CoA + 2-methylacetoacetyl-CoA(4-) <-> acetyl-CoA(4-) + propionyl-CoA(4-)  (intracellular)
   Genes: Tcur_1760

6. Propanoyl-CoA:carbon-dioxide ligase (ADP-forming), EC 6.4.1.3
   H(+) + (S)-methylmalonyl-CoA(5-) + ADP + phosphate <-> ATP + bicarbonate + propionyl-CoA(4-)  (intracellular)
   Genes: Tcur_4130

7. 3-Methylcrotonoyl-CoA:carbon-dioxide ligase (ADP-forming), EC 6.4.1.4
   H(+) + ADP + phosphate + 3-methylglutaconyl-CoA <-> ATP + 3-methylbut-2-enoyl-CoA + bicarbonate  (intracellular)
   Genes: Tcur_1977

8. 3-Hydroxyisopentyl-CoA hydro-lyase, EC 4.2.1.17
   H2O + 3-methylbut-2-enoyl-CoA <-> 3-hydroxyisovaleryl-CoA  (intracellular)
   Genes: Tcur_0577 or Tcur_2372 or Tcur_2497 or Tcur_3985 or Tcur_4614 or Tcur_4618

9. 3-methylbutanoyl-CoA:(acceptor) 2,3-oxidoreductase, EC 1.3.8.4, 1.3.8.7, 1.3.99.10, 1.3.99.3
   H(+) + isovaleryl-CoA + FAD <-> H(+) + FADH2 + 3-methylbut-2-enoyl-CoA  (intracellular)
   Genes: Tcur_1158 or Tcur_2090

10. (S)-Methylmalonate semialdehyde:NAD+ oxidoreductase (CoA-propanoylating), EC 1.2.1.27
   CoA + NAD(+) + (S)-methylmalonate semialdehyde <-> NADH(2-) + CO(2) + propionyl-CoA(4-)  (intracellular)
   Genes: Tcur_3379

11. R07603, EC 1.2.4.4
   2 H(+) + (S)-3-methyl-2-oxovalerate + Thiamine diphosphate <-> CO(2) + 2-Methyl-1-hydroxybutyl-TPP  (intracellular)
   Genes: Tcur_1206 or Tcur_3092 or Tcur_3815 or Tcur_4180

12. R07604, EC 1.2.4.4
   H(+) + [Dihydrolipoyllysine-residue (2-methylpropanoyl)transferase] S-(2-methylbutanoyl)dihydrolipoyllysine + Thiamine diphosphate <-> 2-Methyl-1-hydroxybutyl-TPP + Enzyme N6-(lipoyl)lysine  (intracellular)
   Genes: Tcur_1206 or Tcur_3092 or Tcur_3815 or Tcur_4180

13. enzyme N6-(dihydrolipoyl)lysine:NAD+ oxidoreductase, EC 1.8.1.4
   H(+) + NADH(2-) + Enzyme N6-(lipoyl)lysine <-> dihydrolipoylprotein + NAD(+)  (intracellular)
   Genes: Tcur_1206 or Tcur_3092 or Tcur_3815 or Tcur_4180 or Tcur_3093 or Tcur_3675 or Tcur_4391 or Tcur_4392 or Tcur_0328 or Tcur_0329 or Tcur_0330 or Tcur_1644

14. (S)-2-methylbutanoyl-CoA:enzyme N6-(dihydrolipoyl)lysine S-(2-methylbutanoyl)transferase, EC 2.3.1.168
   dihydrolipoylprotein + 2-methylbutanoyl-CoA <-> CoA + [Dihydrolipoyllysine-residue (2-methylpropanoyl)transferase] S-(2-methylbutanoyl)dihydrolipoyllysine  (intracellular)
   Genes: Tcur_1206 or Tcur_3092 or Tcur_3815 or Tcur_4180

15. (S)-Methylmalonate semialdehyde:NAD+ oxidoreductase, EC 1.2.1.3
   H2O + NAD(+) + (S)-methylmalonate semialdehyde <-> 2 H(+) + NADH(2-) + methylmalonate(2-)  (intracellular)
   Genes: Tcur_2580

16. L-Valine:NAD+ oxidoreductase(deaminating), EC 1.4.1.23, 1.4.1.9
   H(+) + NADH(2-) + NH4(+) + 3-methyl-2-oxobutanoate <-> L-valine zwitterion + H2O + NAD(+)  (intracellular)
   Genes: Tcur_0296 or Tcur_1565 or Tcur_2046 or Tcur_3543

17. L-leucine:NAD+ oxidoreductase (deaminating), EC 1.4.1.9
   H(+) + NADH(2-) + NH4(+) + 4-methyl-2-oxopentanoate <-> L-leucine zwitterion + H2O + NAD(+)  (intracellular)
   Genes: Tcur_2046 or Tcur_3543

18. L-Leucine:2-oxoglutarate aminotransferase, EC 2.6.1.42, 2.6.1.6, 2.6.1.67
   4-methyl-2-oxopentanoate + L-glutamate <-> L-leucine zwitterion + 2-oxoglutarate  (intracellular)
   Genes: Tcur_2046 or Tcur_3543 or MetaCyc_GHHD_3604_MONOMER

19. L-Valine:2-oxoglutarate aminotransferase, EC 2.6.1.42, 2.6.1.6
   3-methyl-2-oxobutanoate + L-glutamate <-> L-valine zwitterion + 2-oxoglutarate  (intracellular)
   Genes: Tcur_2046 or Tcur_3543 or Tcur_0296 or Tcur_1565 or MetaCyc_GHHD_3604_MONOMER

20. L-Isoleucine:2-oxoglutarate aminotransferase, EC 2.6.1.42, 2.6.1.67
   2-oxoglutarate + L-isoleucine zwitterion <-> (S)-3-methyl-2-oxovalerate + L-glutamate  (intracellular)
   Genes: Tcur_2046 or Tcur_3543 or MetaCyc_GHHD_3604_MONOMER

21. L-Isoleucine:oxygen oxidoreductase (deaminating), EC 1.4.3.2
   H2O + L-isoleucine zwitterion + dioxygen <-> NH4(+) + hydrogen peroxide + (S)-3-methyl-2-oxovalerate  (intracellular)
   Genes: Tcur_2046 or Tcur_3543

22. L-3-amino-isobutanoate:2-oxoglutarate aminotransferase, EC 2.6.1.22
   2-oxoglutarate + (S)-3-aminoisobutyric acid zwitterion <-> L-glutamate + (S)-methylmalonate semialdehyde  (intracellular)

23. 3-Hydroxy-2-methylpropanoate:NAD+ oxidoreductase, EC 1.1.1.31, 1.1.1.35
   3-hydroxy-2-isobutyrate + NAD(+) <-> H(+) + NADH(2-) + (S)-methylmalonate semialdehyde  (intracellular)

24. (2S,3S)-3-Hydroxy-2-methylbutanoyl-CoA hydro-liase, EC 4.2.1.17
   H2O + 2-methylbut-2-enoyl-CoA <-> (2S,3S)-3-hydroxy-2-methylbutanoyl-CoA(4-)  (intracellular)
   Genes: Tcur_0577 or Tcur_2372 or Tcur_2497 or Tcur_3985 or Tcur_4614 or Tcur_4618

25. (R)-Methylmalonyl-CoA CoA-carbonylmutase, EC 5.4.99.2
   succinyl-CoA(5-) <-> (R)-methylmalonyl-CoA(5-)  (intracellular)
   Genes: Tcur_1029 or Tcur_2505 or Tcur_2506

26. Methylmalonyl-CoA epimerase, EC 5.1.99.1
   (R)-methylmalonyl-CoA(5-) <-> (S)-methylmalonyl-CoA(5-)  (intracellular)
   Genes: Tcur_3891

27. (S)-3-Hydroxyisobutyryl-CoA hydro-lyase, EC 4.2.1.17
   H2O + methacrylyl-CoA <-> (S)-3-hydroxyisobutyryl-CoA  (intracellular)
   Genes: Tcur_0577 or Tcur_2372 or Tcur_2497 or Tcur_3985 or Tcur_4614 or Tcur_4618

28. 2-methylpropanoyl-CoA:(acceptor) 2,3-oxidoreductase, EC 1.3.8.1, 1.3.8.7, 1.3.99.-, 1.3.99.12
   AH2 + methacrylyl-CoA <-> isobutyryl-CoA + an oxidized electron acceptor  (intracellular)
   Genes: Tcur_1158 or Tcur_2090 or Tcur_1227

29. (S)-2-methylbutanoyl-CoA:acceptor 2,3-oxidoreductase, EC 1.3.8.1, 1.3.8.7, 1.3.99.12, 1.3.99.2, 1.3.99.3
   AH2 + 2-methylbut-2-enoyl-CoA <-> 2-methylbutanoyl-CoA + an oxidized electron acceptor  (intracellular)
   Genes: Tcur_1158 or Tcur_2090 or Tcur_1227